Pantothenate and CoA biosynthesis - Clostridium sp. MD294
KEGG pathway clod00770
Organism: Clostridium sp. MD294 (Prokaryotes > Bacteria > Clostridia > Clostridium)
Genes are placed on KEGG's reference pathway by orthology. The organism may not use every step.
Only part of this genome's gene assignments is listed here.
Class: Metabolism > Metabolism of cofactors and vitamins

[Coenzyme A biosynthesis, pantothenate => CoA (module M00120, complete in this genome)]
Step 1: Pantothenate => D-4'-Phosphopantothenate. ATP + Pantothenate <=> ADP + D-4'-Phosphopantothenate (R03018, EC 2.7.1.33). Catalysed by type III pantothenate kinase: coaX_1 (C820_000485), coaX_2 (C820_000486).
Step 2: D-4'-Phosphopantothenate => (R)-4'-Phosphopantothenoyl-L-cysteine. CTP + D-4'-Phosphopantothenate + L-Cysteine <=> CMP + Diphosphate + (R)-4'-Phosphopantothenoyl-L-cysteine (R04231, EC 6.3.2.5). Catalysed by phosphopantothenoylcysteine decarboxylase / phosphopantothenate---cysteine ligase: undec1A (C820_001901).
Step 3: (R)-4'-Phosphopantothenoyl-L-cysteine => Pantetheine 4'-phosphate. (R)-4'-Phosphopantothenoyl-L-cysteine <=> Pantetheine 4'-phosphate + CO2 (R03269, EC 4.1.1.36). Catalysed by phosphopantothenoylcysteine decarboxylase / phosphopantothenate---cysteine ligase: undec1A.
Step 4: Pantetheine 4'-phosphate <=> Dephospho-CoA. ATP + Pantetheine 4'-phosphate <=> Diphosphate + Dephospho-CoA (R03035, EC 2.7.7.3). Catalysed by pantetheine-phosphate adenylyltransferase: coaD (C820_000105).
Step 5: Dephospho-CoA => CoA. ATP + Dephospho-CoA <=> ADP + CoA (R00130, EC 2.7.1.24). Catalysed by dephospho-CoA kinase: coaE (C820_001540).

[Pyrimidine degradation, uracil => beta-alanine, thymine => 3-aminoisobutanoate (module M00046, partly present)]
Step 1: Uracil <=> 5,6-Dihydrouracil. 5,6-Dihydrouracil + NAD+ <=> Uracil + NADH + H+ (R00977, EC 1.3.1.1). Catalysed by dihydropyrimidine dehydrogenase (NAD+) subunit PreA: pyrD_2 (C820_002398).
Step 2: 5,6-Dihydrouracil => 3-Ureidopropionate. 5,6-Dihydrouracil + H2O <=> 3-Ureidopropionate (R02269, EC 3.5.2.2). Catalysed by dihydropyrimidinase: C820_002400.
Step 3: 3-Ureidopropionate => beta-Alanine. 3-Ureidopropionate + H2O <=> beta-Alanine + CO2 + Ammonia (R00905, EC 3.5.1.6). Catalysed by beta-ureidopropionase / N-carbamoyl-L-amino-acid hydrolase: hyuC (C820_002401).
Step 4: New starting compound: Thymine => (R)-5,6-Dihydrothymine. (R)-5,6-Dihydrothymine + NAD+ <=> Thymine + NADH + H+ (R11026, EC 1.3.1.1). Catalysed by dihydropyrimidine dehydrogenase (NAD+) subunit PreA: pyrD_2.
Step 5: (R)-5,6-Dihydrothymine => (R)-3-Ureidoisobutyrate. (R)-5,6-Dihydrothymine + H2O <=> (R)-3-Ureidoisobutyrate (R03055, EC 3.5.2.2). Catalysed by dihydropyrimidinase: C820_002400.
Step 6: (R)-3-Ureidoisobutyrate => (R)-3-Amino-2-methylpropanoate. (R)-3-Ureidoisobutyrate + H2O <=> (R)-3-Amino-2-methylpropanoate + CO2 + Ammonia (R04666, EC 3.5.1.6). Catalysed by beta-ureidopropionase / N-carbamoyl-L-amino-acid hydrolase: hyuC.

[Further reactions]
3-Methyl-2-oxobutanoic acid => 2-Dehydropantoate. 5,10-Methylenetetrahydrofolate + 3-Methyl-2-oxobutanoic acid + H2O <=> Tetrahydrofolate + 2-Dehydropantoate (R01226, EC 2.1.2.11). Catalysed by 3-methyl-2-oxobutanoate hydroxymethyltransferase: panB (C820_001624).
(R)-Pantoate + beta-Alanine => Pantothenate. ATP + (R)-Pantoate + beta-Alanine <=> AMP + Diphosphate + Pantothenate (R02473, EC 6.3.2.1). Catalysed by pantoate--beta-alanine ligase: panC (C820_001623).
CoA + Apo-[acyl-carrier protein] => Acyl-carrier protein + Adenosine 3',5'-bisphosphate. CoA + Apo-[acyl-carrier protein] <=> Adenosine 3',5'-bisphosphate + Acyl-carrier protein (R01625, EC 2.7.8.7). Catalysed by holo-[acyl-carrier protein] synthase: acpS (C820_001354).
Pyruvate => (S)-2-Acetolactate. (S)-2-Acetolactate + CO2 <=> 2 Pyruvate (R00226, EC 2.2.1.6). Catalysed by acetolactate synthase I/II/III large subunit: ilvB (C820_000752), ilvB1 (C820_000764); acetolactate synthase I/III small subunit: ilvH_1 (C820_000753), ilvH_2 (C820_000765).
(S)-2-Acetolactate => (R)-2,3-Dihydroxy-3-methylbutanoate. (R)-2,3-Dihydroxy-3-methylbutanoate + NADP+ <=> (S)-2-Acetolactate + NADPH + H+ (R04439, EC 1.1.1.86). Catalysed by ketol-acid reductoisomerase: ilvC (C820_000766).
(R)-2,3-Dihydroxy-3-methylbutanoate => 3-Methyl-2-oxobutanoic acid. (R)-2,3-Dihydroxy-3-methylbutanoate <=> 3-Methyl-2-oxobutanoic acid + H2O (R04441, EC 4.2.1.9). Catalysed by dihydroxy-acid dehydratase: ilvD (C820_000768).
Pantetheine => Pantetheine 4'-phosphate. ATP + Pantetheine <=> ADP + Pantetheine 4'-phosphate (R02971, EC 2.7.1.33). Catalysed by type III pantothenate kinase: coaX_1, coaX_2.
N-((R)-Pantothenoyl)-L-cysteine => (R)-4'-Phosphopantothenoyl-L-cysteine. ATP + N-((R)-Pantothenoyl)-L-cysteine <=> ADP + (R)-4'-Phosphopantothenoyl-L-cysteine (R04391, EC 2.7.1.33). Catalysed by type III pantothenate kinase: coaX_1, coaX_2.

[Modules complete in this genome]
Coenzyme A biosynthesis, pantothenate => CoA (M00120)
